Porphyrin and chlorophyll metabolism in Gardnerella vaginalis
Subsystem of 2702.348 (emmamglass/Gardnerella_Pangenome), a genome-scale metabolic model of Gardnerella vaginalis. It holds 13 reactions and 18 genes.
The model file names no subsystems; reactions are grouped by the subsystem or pathway that their identifiers have in BiGG, VMH, KEGG or MetaCyc, so a group may be only a fragment of its pathway.
The model names genes by KEGG entries, such as lcy:LC20004_04140. These are probably homologs, not this organism's own genes.

1. rxn07588, EC 2.1.1.-, 2.1.1.132
   S-Adenosyl-L-methionine + Cobalt-precorrin 6B <=> Cobalt-precorrin 7 + S-Adenosyl-homocysteine + H+  (cytosol)
   Genes: lcy:LC20004_04140 or mja:MJ_0391 or clj:CLJU_c31900

2. S-Adenosyl-L-Methionine:Cobalt-Precorrin-5B (C1)-Methyltransferase, EC 2.1.1.195
   Cobalt-precorrin 5B + S-Adenosyl-L-methionine <=> Cobalt-precorrin 6 + S-Adenosyl-homocysteine + H+  (cytosol)
   Genes: pth:PTH_0951 or fpra:CG447_11805

3. Bilirubin:oxygen oxidoreductase, EC 1.3.3.5
   2 Bilirubin + O2 => 2 Biliverdin + 2 H2O  (cytosol)
   Genes: pue:FV140_01735

4. Uroporphyrinogen Iii Decarboxylase, EC 4.1.1.37
   UroporphyrinogenIII + 4 H+ => CoproporphyrinogenIII + 4 CO2  (cytosol)
   Genes: lor:AYI71_04555

5. RXN-10642, EC 4.1.1.37
   UroporphyrinogenI + 4 H+ => CoproporphyrinogenI + 4 CO2  (cytosol)
   Genes: lor:AYI71_04555

6. Bilirubin beta-diglucuronide glucuronosohydrolase, EC 1.-.-.-
   Bilirubin-bisglucuronoside + 2 H2O + 3 AH2 <=> D-Urobilinogen + 2 beta-D-Glucuronic acid + 3 A  (cytosol)
   Genes: bis:DXK01_019560

7. CobT, EC 2.4.2.21
   Dimethylbenzimidazole + Nicotinate ribonucleotide <=> H+ + Niacin + alpha-Ribazole 5'-phosphate  (cytosol)
   Genes: bpl:BURPS1106A_1037

8. alpha-ribazole 5-phosphate phosphatase, EC 3.1.3.73
   alpha-Ribazole 5'-phosphate + H2O => alpha-Ribazole + Phosphate  (cytosol)
   Genes: leq:BCB68_03430 or sri:SELR_20680 or aqg:HRU87_03200 or thep:DYI95_010310

9. FCLT, EC 4.99.1.1
   Protoporphyrin + Fe2+ <=> Heme + 2 H+  (cytosol)
   Genes: lrr:N134_08570

10. Anaerobic Cobalt Chelatase, EC 4.99.1.3
   Co2+ + Sirohydrochlorin <=> Cobalt-precorrin 2 + 2 H+  (cytosol)
   Genes: kal:KALB_1452

11. (S)-4-Amino-5-oxopentanoate 4,5-aminomutase, EC 5.4.3.8
   L-Glutamate1-semialdehyde <=> 5-Aminolevulinate  (cytosol)
   Genes: nfa:NFA_14400

12. adenosylcobyric acid synthase (glutamine-hydrolysing), EC 6.3.5.10
   Adenosyl cobyrinate diamide + 4 H2O + 4 ATP + 4 L-Glutamine <=> Adenosylcobyric acid + 4 ADP + 4 Phosphate + 4 L-Glutamate + 4 H+  (cytosol)
   Genes: mfv:Mfer_0413

13. Glutamate--Trna Ligase, EC 6.1.1.17, 6.1.1.24
   tRNA-Glu + ATP + L-Glutamate <=> L-Glutamyl-tRNA-Glu + PPi + AMP + H+  (cytosol)
   Genes: lre:Lreu_1201